Transport, Inner Membrane in Saccharomyces cerevisiae S288C
Subsystem of Saccharomyces cerevisiae S288C_GCF_000146045.2.faa (wupeng1998/PEAR), a genome-scale metabolic model of Saccharomyces cerevisiae S288C. It holds 20 reactions and 6 genes.
The model file names no subsystems; reactions are grouped by the subsystem or pathway that their identifiers have in BiGG, VMH, KEGG or MetaCyc, so a group may be only a fragment of its pathway.

- 2-Dehydro-D-gluconate [periplasm] + H+ [periplasm] -> 2-Dehydro-D-gluconate [cytosol] + H+ [cytosol]. 2 ketogluconate transporter, no gene assigned. MetaNetX MNXR94790.
- ATP [cytosol] + Calcium [periplasm] + H2O [cytosol] -> ADP [cytosol] + Calcium [cytosol] + H+ [cytosol] + Phosphate [cytosol]. Calcium transport via ABC system (periplasm) (EC 3.6.3.8), encoded by NP_010323.3. Rhea 18105, 18106; MetaNetX MNXR96434.
- CO2 [periplasm] <-> CO2 [cytosol]. CO2 transporter via diffusion (periplasm), spontaneous (no gene). MetaNetX MNXR96810.
- Co2+ [cytosol] + H+ [periplasm] + Potassium [periplasm] -> Co2+ [periplasm] + H+ [cytosol] + Potassium [cytosol]. Cobalt transport out via proton antiporter (periplasm), encoded by NP_013970.1. MetaNetX MNXR96822.
- ATP [cytosol] + Copper [periplasm] + H2O [cytosol] -> ADP [cytosol] + Copper [cytosol] + H+ [cytosol] + Phosphate [cytosol]. Copper transport via ABC system (periplasm) (EC 3.6.3.4), encoded by NP_009854.2. Rhea 10376, 10377; MetaNetX MNXR96952.
- FAD [cytosol] -> FAD [periplasm]. FAD transporter, periplasm, no gene assigned.
- Formaldehyde [periplasm] <-> Formaldehyde [cytosol]. Formaldehyde transport via diffusion (periplasm), spontaneous (no gene). MetaNetX MNXR99238.
- Iron (Fe3+) [periplasm] + GTP [cytosol] + H2O [cytosol] -> Iron (Fe3+) [cytosol] + GDP [cytosol] + H+ [cytosol] + Phosphate [cytosol]. Iron (III) transport via ABC system (GTP) (periplasm), encoded by NP_011689.1. MetaNetX MNXR99513.
- ATP [cytosol] + Sn-Glycero-3-phosphocholine [periplasm] + H2O [cytosol] -> ADP [cytosol] + Sn-Glycero-3-phosphocholine [cytosol] + H+ [cytosol] + Phosphate [cytosol]. Sn-glycerol-3-phosphocholine transport via ABC system (periplasm), no gene assigned. MetaNetX MNXR99873.
- H2O [periplasm] <-> H2O [cytosol]. H2O transport via diffusion (periplasm), spontaneous (no gene). Rhea 29667, 29668; MetaNetX MNXR98641.
- Hydrogen [periplasm] <-> Hydrogen [cytosol]. Hydrogen transport diffusion (periplasm), spontaneous (no gene). MetaNetX MNXR100495.
- Methanol [periplasm] <-> Methanol [cytosol]. Methanol reversible transport via diffusion (periplasm), spontaneous (no gene). Rhea 34871, 34872; MetaNetX MNXR101464.
- H+ [periplasm] + Magnesium [periplasm] -> H+ [cytosol] + Magnesium [cytosol]. Magnesium transport in via proton symport (periplasm), encoded by NP_012859.1. MetaNetX MNXR101553.
- H+ [periplasm] + Potassium [periplasm] + Nickel [cytosol] -> H+ [cytosol] + Potassium [cytosol] + Nickel [periplasm]. Nickel transport out via antiport (periplasm), encoded by NP_013970.1. MetaNetX MNXR101957.
- Toluene [periplasm] -> Toluene [cytosol]. Toluene transport via diffusion, no gene assigned. MetaNetX MNXR104917.
- H+ [periplasm] + Potassium [periplasm] + Zinc [cytosol] -> H+ [cytosol] + Potassium [cytosol] + Zinc [periplasm]. Zinc transport out via antiport (periplasm), encoded by NP_013970.1. MetaNetX MNXR105279.
- ATP [cytosol] + L-Cysteine [cytosol] + H2O [cytosol] -> ADP [cytosol] + L-Cysteine [periplasm] + H+ [cytosol] + Phosphate [cytosol]. L-cysteine export via ABC system (cytoplasm to periplasm) (EC 3.6.3.21), encoded by NP_116625.1. Rhea 29783, 29784; MetaNetX MNXR97026.
- ATP [cytosol] + L-Cysteine [periplasm] + H2O [cytosol] -> ADP [cytosol] + L-Cysteine [cytosol] + H+ [cytosol] + Phosphate [cytosol]. L-cysteine uptake via ABC system (periplasm) (EC 3.6.3.21), no gene assigned. Rhea 29783, 29784; MetaNetX MNXR97025.
- Fe2+ [periplasm] + GTP [cytosol] + H2O [cytosol] -> Fe2+ [cytosol] + GDP [cytosol] + H+ [cytosol] + Phosphate [cytosol]. Iron (II) transport via ABC system (GTP) (periplasm), encoded by NP_011689.1. MetaNetX MNXR99502.
- Fe2+ [cytosol] + H+ [periplasm] + Potassium [periplasm] -> Fe2+ [periplasm] + H+ [cytosol] + Potassium [cytosol]. Iron(II) transport out via antiport (periplasm), no gene assigned. MetaNetX MNXR99507.